Cardiolipin Biosynthesis CL(20:2(11Z,14Z)/14:0/22:6(4Z,7Z,10Z,13Z,16Z,19Z)/16:0) (SMP0298639)

Organism: Mus musculus
Category: Metabolite Pathway / Metabolic

Description
Cardiolipin (CL) is an important component of the inner mitochondrial membrane where it constitutes about 20% of the total lipid composition. It is essential for the optimal function of numerous enzymes that are involved in mitochondrial energy metabolism (Wikipedia). Cardiolipin biosynthesis occurs mainly in the mitochondria, but there also exists an alternative synthesis route for CDP-diacylglycerol that takes place in the endoplasmic reticulum. This second route may supplement this pathway. All membrane-localized enzymes are coloured dark green in the image. First, dihydroxyacetone phosphate (or glycerone phosphate) from glycolysis is used by the cytosolic enzyme glycerol-3-phosphate dehydrogenase [NAD(+)] to synthesize sn-glycerol 3-phosphate. Second, the mitochondrial outer membrane enzyme glycerol-3-phosphate acyltransferase esterifies an acyl-group to the sn-1 position of sn-glycerol 3-phosphate to form 1-acyl-sn-glycerol 3-phosphate (lysophosphatidic acid or LPA). Third, the enzyme 1-acyl-sn-glycerol-3-phosphate acyltransferase converts LPA into phosphatidic acid (PA or 1,2-diacyl-sn-glycerol 3-phosphate) by esterifying an acyl-group to the sn-2 position of the glycerol backbone. PA is then transferred to the inner mitochondrial membrane to continue cardiolipin synthesis. Fourth, magnesium-dependent phosphatidate cytidylyltransferase catalyzes the conversion of PA into CDP-diacylglycerol. Fifth, CDP-diacylglycerol--glycerol-3-phosphate 3-phosphatidyltransferase synthesizes phosphatidylglycerophosphate (PGP). Sixth, phosphatidylglycerophosphatase and protein-tyrosine phosphatase dephosphorylates PGP to form phosphatidylglycerol (PG). Last, cardiolipin synthase catalyzes the synthesis of cardiolipin by transferring a phosphatidyl group from a second CDP-diacylglycerol to PG. It requires a divalent metal cation cofactor.

Reactions among these elements
1. Dihydroxyacetone phosphate + NADH => Glycerol 3-phosphate + NAD; enzyme: Glycerol-3-phosphate dehydrogenase [NAD(+)], cytoplasmic (Gpd1)
2. Eicosadienoyl-CoA + Glycerol 3-phosphate => Coenzyme A + LysoPA(20:2(11Z,14Z)/0:0); enzyme: Glycerol-3-phosphate acyltransferase (Gpam)

Proteins
Glycerol-3-phosphate dehydrogenase [NAD(+)], cytoplasmic (Gpd1, P13707); Glycerol-3-phosphate dehydrogenase [NAD(+)], cytoplasmic (Gpd1, Q5DTS5); 1-Acyl-sn-glycerol-3-phosphate acyltransferase epsilon (Agpat5, Q9D1E8); 1-acyl-sn-glycerol-3-phosphate acyltransferase epsilon (Agpat5, Q8CGN6); Phosphatidate cytidylyltransferase 2 (Cds2, Q99L43); Phosphatidate cytidylyltransferase 2 (Cds2, Q6NSU1); CDP-diacylglycerol--glycerol-3-phosphate 3-phosphatidyltransferase, mitochondrial (Pgs1, Q8BHF7); CDP-diacylglycerol--glycerol-3-phosphate 3-phosphatidyltransferase, mitochondrial (Pgs1, Q8R4R7); Phosphatidylglycerophosphatase and protein-tyrosine phosphatase 1 (Ptpmt1, Q66GT5); Phosphatidylglycerophosphatase and protein-tyrosine phosphatase 1 (Ptpmt1, Q9D622); Glycerol-3-phosphate acyltransferase; Cardiolipin synthase

Genes in the diagram
Gpam, Crls1

Metabolites
CDP-DG(22:6(4Z,7Z,10Z,13Z,16Z,19Z)/16:0); Coenzyme A; Cytidine monophosphate; Cytidine triphosphate; Dihydroxyacetone phosphate; Eicosadienoyl-CoA; Glycerol 3-phosphate; Hydrogen Ion; LysoPA(20:2(11Z,14Z)/0:0); NAD; NADH; PA(20:2(11Z,14Z)/14:0); PG(16:0/16:0); Phosphate; Pyrophosphate; Tetradecanoyl-CoA ; Water

References
PMID 3027100, PMID 3755721, PMID 3015943, PMID 1721057, PMID 16682971, PMID 16141072